One subsystem of EMBL GEMs Bhargavaea cecembensis B C2, a genome-scale metabolic model of Bhargavaea cecembensis B C2: 3 reactions and 3 genes.
The model file names no subsystems; reactions are grouped by the subsystem or pathway that their identifiers have in BiGG, VMH, KEGG or MetaCyc, so a group may be only a fragment of its pathway.

reaction | equation | compartment | EC | gene rule | PMID
FMN reductase  NADPH dependent | FMN + H+ + NADPH -> NADP+ + Flavin mononucleotide reduced | cytosol | - | WP_098049673.1 | -
Menaquinol oxidase  71 protons | 2 H+ [cytosol] + 0.5 O2 [cytosol] + Menaquinol 7 [cytosol] -> H2O [cytosol] + 2 H+ [extracellular space] + Menaquinone 7 [cytosol] | several | - | - | -
NADH dehydrogenase  Menaquinone 7  no proton | H+ + NADH + Menaquinone 7 -> NAD+ + Menaquinol 7 | cytosol | - | WP_040224612.1 or WP_040224620.1 | -

Genes: WP_098049673.1, WP_040224612.1, WP_040224620.1

Subsystem: Membrane bioenergetics